Cardiolipin Biosynthesis CL(i-13:0/a-25:0/i-16:0/a-13:0) (SMP0056742, PW057660)

Organism: Homo sapiens
Category: Disease

Steps
1. NADH + Dihydroxyacetone phosphate + Hydrogen Ion => NAD + Glycerol 3-phosphate; catalysed by Glycerol-3-phosphate dehydrogenase [NAD(+)], cytoplasmic (GPD1)
2. Isotridecanoyl-CoA + Glycerol 3-phosphate => Coenzyme A + LPA(i-13:0/0:0); catalysed by Glycerol-3-phosphate acyltransferase 1, mitochondrial (GPAM)
3. LPA(i-13:0/0:0) + Anteisopentacosanoyl-CoA => Coenzyme A + PA(i-13:0/a-25:0); catalysed by 1-acyl-sn-glycerol-3-phosphate acyltransferase epsilon (AGPAT5)
4. Cytidine triphosphate + PA(i-13:0/a-25:0) => CDP-DG(i-13:0/a-25:0) + Pyrophosphate; catalysed by Phosphatidate cytidylyltransferase 2 (CDS2); EC 2.7.7.41
5. CDP-DG(i-13:0/a-25:0) + Glycerol 3-phosphate => Cytidine monophosphate + PGP(i-13:0/a-25:0); catalysed by CDP-diacylglycerol--glycerol-3-phosphate 3-phosphatidyltransferase, mitochondrial (PGS1); EC 2.7.8.5
6. Water + PGP(i-13:0/a-25:0) => PG(i-13:0/a-25:0) + Phosphate; catalysed by Phosphatidylglycerophosphatase and protein-tyrosine phosphatase 1 (PTPMT1)
7. CDP-DG(i-16:0/a-13:0) + PG(i-13:0/a-25:0) => CL(i-13:0/a-25:0/i-16:0/a-13:0) + Cytidine monophosphate; catalysed by Cardiolipin synthase (CRLS1)

Linked pathways
Glycolysis via Dihydroxyacetone phosphate

Proteins
Phosphatidate cytidylyltransferase 2 (CDS2, O95674); Cardiolipin synthase (CRLS1, Q9UJA2); CDP-diacylglycerol--glycerol-3-phosphate 3-phosphatidyltransferase, mitochondrial (PGS1, Q32NB8); Glycerol-3-phosphate acyltransferase 1, mitochondrial (GPAM, Q9HCL2); Glycerol-3-phosphate dehydrogenase [NAD(+)], cytoplasmic (GPD1, P21695); Phosphatidylglycerophosphatase and protein-tyrosine phosphatase 1 (PTPMT1, Q8WUK0); 1-acyl-sn-glycerol-3-phosphate acyltransferase epsilon (AGPAT5, Q9NUQ2)

Metabolites
Anteisopentacosanoyl-CoA; CDP-DG(i-13:0/a-25:0); CDP-DG(i-16:0/a-13:0); CL(i-13:0/a-25:0/i-16:0/a-13:0); Coenzyme A; Cytidine monophosphate; Cytidine triphosphate; Dihydroxyacetone phosphate; Glycerol 3-phosphate; Hydrogen Ion; Isotridecanoyl-CoA; LPA(i-13:0/0:0); NAD; NADH; PA(i-13:0/a-25:0); PG(i-13:0/a-25:0); PGP(i-13:0/a-25:0); Phosphate; Pyrophosphate; Water

Description
Cardiolipin (CL) is an important component of the inner mitochondrial membrane where it constitutes about 20% of the total lipid composition. It is essential for the optimal function of numerous enzymes that are involved in mitochondrial energy metabolism. (Wikipedia) Cardiolipin biosynthesis occurs mainly in the mitochondria, but there also exists an alternative synthesis route for CDP-diacylglycerol that takes place in the endoplasmic reticulum. This second route may supplement this pathway. All membrane-localized enzymes are coloured dark green in the image. First, dihydroxyacetone phosphate (or glycerone phosphate) from glycolysis is used by the cytosolic enzyme glycerol-3-phosphate dehydrogenase [NAD(+)] to synthesize sn-glycerol 3-phosphate. Second, the mitochondrial outer membrane enzyme glycerol-3-phosphate acyltransferase esterifies an acyl-group to the sn-1 position of sn-glycerol 3-phosphate to form 1-acyl-sn-glycerol 3-phosphate (lysophosphatidic acid or LPA). Third, the enzyme 1-acyl-sn-glycerol-3-phosphate acyltransferase converts LPA into phosphatidic acid (PA or 1,2-diacyl-sn-glycerol 3-phosphate) by esterifying an acyl-group to the sn-2 position of the glycerol backbone. PA is then transferred to the inner mitochondrial membrane to continue cardiolipin synthesis. Fourth, magnesium-dependent phosphatidate cytidylyltransferase catalyzes the conversion of PA into CDP-diacylglycerol. Fifth, CDP-diacylglycerol--glycerol-3-phosphate 3-phosphatidyltransferase synthesizes phosphatidylglycerophosphate (PGP). Sixth, phosphatidylglycerophosphatase and protein-tyrosine phosphatase dephosphorylates PGP to form phosphatidylglycerol (PG). Last, cardiolipin synthase catalyzes the synthesis of cardiolipin by transferring a phosphatidyl group from a second CDP-diacylglycerol to PG. It requires a divalent metal cation cofactor. Newly synthesized cardiolipins undergo remodeling, a process carried out by the enzyme tafazzin. A mutated tafazzin gene disrupts this post-synthetic remodeling and causes Barth syndrome (BTHS), an X-linked human disease (PMID: 16973164). BTHS patients seem to lack acyl specificity and consequently, many potential cardiolipin species can exist (PMID: 16226238).

References
PMID 16678169, PMID 21173190, PMID 22409430, PMID 18238778, PMID 16460752, PMID 24549054, PMID 7772607, PMID 14702039, PMID 17974005